One subsystem of blankName (saracardoso/Metabolic_Models), a genome-scale metabolic model of Homo sapiens: 29 reactions and 25 genes.

1. MAR08379, EC 2.4.1.198
   PI pool + UDP-N-acetylglucosamine -> H+ + N-acetyl-D-glucosaminylphosphatidylinositol + UDP  (cytosol)
   Genes: (PIGQ and PIGH and PIGC and PIGA) or HERC3 or PYURF or PIGP or PIGY
   KEGG R05916; MetaNetX MNXR102820

2. MAR08380, EC 3.5.1.89
   H2O + N-acetyl-D-glucosaminylphosphatidylinositol -> 6-(alpha-D-glucosaminyl)-1-phosphatidyl-1D-myo-inositol + acetate  (cytosol)
   Genes: PIGL
   KEGG R05917; MetaNetX MNXR95257

3. MAR08381, EC 2.3.-.-
   6-(alpha-D-glucosaminyl)-1-phosphatidyl-1D-myo-inositol + palmitoyl-CoA -> CoA + glucosaminyl-acylphosphatidylinositol  (cytosol)
   Genes: PIGW
   KEGG R05918; MetaNetX MNXR100415

4. MAR07185, EC 2.4.1.198
   PI pool + UDP-N-acetylglucosamine -> H+ + N-acetyl-D-glucosaminylphosphatidylinositol + UDP  (endoplasmic reticulum)
   Genes: (PIGQ and PIGH and PIGC and PIGA) or HERC3 or PYURF or PIGP or PIGY
   KEGG R05916; MetaNetX MNXR109940 Closed in the default model.

5. MAR07186, EC 3.5.1.89
   H2O + N-acetyl-D-glucosaminylphosphatidylinositol -> 6-(alpha-D-glucosaminyl)-1-phosphatidyl-1D-myo-inositol + acetate  (endoplasmic reticulum)
   Genes: PIGL
   KEGG R05917; MetaNetX MNXR109941 Closed in the default model.

6. MAR07187, EC 2.3.-.-
   6-(alpha-D-glucosaminyl)-1-phosphatidyl-1D-myo-inositol + palmitoyl-CoA -> CoA + glucosaminyl-acylphosphatidylinositol  (endoplasmic reticulum)
   Genes: PIGW
   KEGG R05918; MetaNetX MNXR109942 Closed in the default model.

7. MAR08383, EC 2.4.1.-
   dolichyl-phosphate-D-mannose + glucosaminyl-acylphosphatidylinositol -> dolichyl-phosphate + H+ + mgacpail heparan sulfate  (endoplasmic reticulum)
   Genes: PIGM and PIGX
   KEGG R05919; MetaNetX MNXR100422, MNXR109943

8. MAR08384, EC 2.4.1.-
   dolichyl-phosphate-D-mannose + mgacpail heparan sulfate -> dolichyl-phosphate + H+ + m2gacpail heparan sulfate  (endoplasmic reticulum)
   Genes: PIGV
   KEGG R05921; MetaNetX MNXR100490, MNXR109945

9. MAR08385, EC 2.4.1.-
   dolichyl-phosphate-D-mannose + m2gacpail heparan sulfate -> dolichyl-phosphate + H+ + m3gacpail heparan sulfate  (endoplasmic reticulum)
   Genes: PIGB
   KEGG R05922; MetaNetX MNXR100499, MNXR109946

10. MAR08393
   m3gacpail heparan sulfate + PE-LD pool -> 1,2-diacylglycerol-LD-PE pool + em3gacpail heparan sulfate  (endoplasmic reticulum)
   Genes: PIGF or PIGO or PIGG
   KEGG R08107; MetaNetX MNXR100501, MNXR111686

11. MAR08395
   em3gacpail heparan sulfate + PE-LD pool -> 1,2-diacylglycerol-LD-PE pool + emem2gacpail heparan sulfate  (endoplasmic reticulum)
   Genes: PIGF or PIGG

12. MAR08399, EC 2.7.-.-
   emem2gacpail heparan sulfate + PE-LD pool -> 1,2-diacylglycerol-LD-PE pool + gpi heparan sulfate  (endoplasmic reticulum)
   Genes: PIGN

13. MAR08404
   glycophosphatidylinositol-(GPI)-anchored-protein-precursor + gpi heparan sulfate -> gpi_prot heparan sulfate + gpi_sig  (endoplasmic reticulum)
   Genes: PIGS and PIGU and PIGT and PIGK and GPAA1
   MetaNetX MNXR100539

14. MAR08405, EC 3.1.-.-
   gpi_prot heparan sulfate + H2O -> dgpi_prot heparan sulfate + H+ + palmitate  (endoplasmic reticulum)
   Genes: PGAP1
   MetaNetX MNXR100419

15. MAR08397, EC 2.7.-.-
   em3gacpail heparan sulfate + PE-LD pool -> 1,2-diacylglycerol-LD-PE pool + em2emgacpail heparan sulfate  (endoplasmic reticulum)
   Genes: PIGN

16. MAR08390, EC 2.4.1.-
   dolichyl-phosphate-D-mannose + em2emgacpail heparan sulfate -> dolichyl-phosphate + H+ + mem2emgacpail heparan sulfate  (endoplasmic reticulum)
   Genes: PIGZ
   MetaNetX MNXR100530 Closed in the default model.

17. MAR08407
   glycophosphatidylinositol-(GPI)-anchored-protein-precursor + mem2emgacpail heparan sulfate -> gpi_sig + mem2emgacpail_prot heparan sulfate  (endoplasmic reticulum)
   Genes: PIGS and PIGU and PIGT and PIGK and GPAA1
   MetaNetX MNXR101316

18. MAR08398
   em2emgacpail heparan sulfate + PE-LD pool -> 1,2-diacylglycerol-LD-PE pool + gpi heparan sulfate  (endoplasmic reticulum)
   Genes: PIGF or PIGG
   MetaNetX MNXR100527 Closed in the default model.

19. MAR08402
   em2emgacpail heparan sulfate + glycophosphatidylinositol-(GPI)-anchored-protein-precursor -> em2emgacpail_prot heparan sulfate + gpi_sig  (endoplasmic reticulum)
   Genes: PIGS and PIGU and PIGT and PIGK and GPAA1

20. MAR08403, EC 3.1.-.-
   em2emgacpail_prot heparan sulfate + H2O -> dem2emgacpail_prot heparan sulfate + H+ + palmitate  (endoplasmic reticulum)
   Genes: PGAP1
   MetaNetX MNXR100417

21. MAR08394, EC 2.7.-.-
   m3gacpail heparan sulfate + PE-LD pool -> 1,2-diacylglycerol-LD-PE pool + m2emgacpail heparan sulfate  (endoplasmic reticulum)
   Genes: PIGN
   MetaNetX MNXR100503

22. MAR08389, EC 2.4.1.-
   dolichyl-phosphate-D-mannose + m2emgacpail heparan sulfate -> dolichyl-phosphate + H+ + m3emgacpail heparan sulfate  (endoplasmic reticulum)
   Genes: PIGZ
   MetaNetX MNXR100521

23. MAR08401
   m3emgacpail heparan sulfate + PE-LD pool -> 1,2-diacylglycerol-LD-PE pool + mem2emgacpail heparan sulfate  (endoplasmic reticulum)
   Genes: PIGF or PIGO or PIGG
   MetaNetX MNXR101318

24. MAR08396
   m2emgacpail heparan sulfate + PE-LD pool -> 1,2-diacylglycerol-LD-PE pool + em2emgacpail heparan sulfate  (endoplasmic reticulum)
   Genes: PIGF or PIGO or PIGG
   MetaNetX MNXR100518

25. MAR08406
   glycophosphatidylinositol-(GPI)-anchored-protein-precursor + m3gacpail heparan sulfate -> gpi_sig + m3gacpail_prot heparan sulfate  (endoplasmic reticulum)
   Genes: PIGS and PIGU and PIGT and PIGK and GPAA1
   MetaNetX MNXR101312

26. MAR08392, EC 2.7.-.-
   m2gacpail heparan sulfate + PE-LD pool -> 1,2-diacylglycerol-LD-PE pool + memgacpail heparan sulfate  (endoplasmic reticulum)
   Genes: PIGN
   KEGG R05920; MetaNetX MNXR100496, MNXR109944

27. MAR08388, EC 2.4.1.-
   dolichyl-phosphate-D-mannose + memgacpail heparan sulfate -> dolichyl-phosphate + H+ + m2emgacpail heparan sulfate  (endoplasmic reticulum)
   Genes: PIGB
   MetaNetX MNXR96318

28. MAR08391, EC 2.7.-.-
   mgacpail heparan sulfate + PE-LD pool -> 1,2-diacylglycerol-LD-PE pool + emgacpail heparan sulfate  (endoplasmic reticulum)
   Genes: PIGN
   MetaNetX MNXR100486

29. MAR08387, EC 2.4.1.-
   dolichyl-phosphate-D-mannose + emgacpail heparan sulfate -> dolichyl-phosphate + H+ + memgacpail heparan sulfate  (endoplasmic reticulum)
   Genes: PIGV
   MetaNetX MNXR100516

Genes: PIGQ, PIGH, PIGC, PIGA, HERC3, PYURF, PIGP, PIGY, PIGL, PIGW, PIGM, PIGX, PIGV, PIGB, PIGZ, PIGN, PIGF, PIGO, PIGG, PIGS, PIGU, PIGT, PIGK, GPAA1, PGAP1

Subsystem: Glycosylphosphatidylinositol (GPI)-anchor biosynthesis